One subsystem of KBase model GCF_000007365.1, a genome-scale metabolic model of Buchnera aphidicola str. Sg (Schizaphis graminum): 12 reactions and 11 genes.
The model file names no subsystems; reactions are grouped by the subsystem or pathway that their identifiers have in BiGG, VMH, KEGG or MetaCyc, so a group may be only a fragment of its pathway.

reaction | equation | compartment | EC | gene rule | PMID
ATP:pyruvate 2-O-phosphotransferase | ATP + Pyruvate ⇌ ADP + Phosphoenolpyruvate + H+ | cytosol | 2.7.1.40 | pyk [BUSG_RS01625] | -
2-phospho-D-glycerate hydro-lyase (phosphoenolpyruvate-forming) | 2-Phospho-D-glycerate ⇌ H2O + Phosphoenolpyruvate | cytosol | 4.2.1.11 | eno [BUSG_RS02100] | -
D-Glyceraldehyde-3-phosphate:NAD+ oxidoreductase(phosphorylating) | NAD + Phosphate + Glyceraldehyde3-phosphate ⇌ NADH + H+ + 1,3-Bisphospho-D-glycerate | cytosol | 1.2.1.12, 1.2.1.59 | gap [BUSG_RS01510] | -
ATP:3-phospho-D-glycerate 1-phosphotransferase | ATP + 3-Phosphoglycerate ⇌ ADP + 1,3-Bisphospho-D-glycerate | cytosol | 2.7.2.3 | BUSG_RS02280 | -
D-glyceraldehyde-3-phosphate aldose-ketose-isomerase | Glyceraldehyde3-phosphate ⇌ Glycerone-phosphate | cytosol | 5.3.1.1 | tpiA [BUSG_RS01560] | -
acetyl-CoA:enzyme N6-(dihydrolipoyl)lysine S-acetyltransferase | Acetyl-CoA + Dihydrolipoamide ⇌ CoA + S-Acetyldihydrolipoamide | cytosol | 2.3.1.12 | BUSG_RS01055 | -
2-(alpha-Hydroxyethyl)thiamine diphosphate:lipoamide | Lipoamide + 2-Hydroxyethyl-ThPP ⇌ TPP + S-Acetyldihydrolipoamide | cytosol | 1.2.4.1 | aceE [BUSG_RS01050] | -
pyruvate:thiamin diphosphate acetaldehydetransferase (decarboxylating) | Pyruvate + TPP + H+ → CO2 + 2-Hydroxyethyl-ThPP | cytosol | 1.2.4.1, 2.2.1.6, 4.1.1.1 | (ilvN [BUSG_RS01150] and BUSG_RS01155) or aceE [BUSG_RS01050] | -
2-Phospho-D-glycerate 2,3-phosphomutase | 2-Phospho-D-glycerate ⇌ 3-Phosphoglycerate | cytosol | 5.4.2.1, 5.4.2.11, 5.4.2.12 | gpmA [BUSG_RS01545] | -
alpha-D-Glucose 6-phosphate ketol-isomerase | D-glucose-6-phosphate ⇌ beta-D-Glucose 6-phosphate | cytosol | 5.1.3.15, 5.3.1.9 | pgi [BUSG_RS02915] | -
beta-D-Glucose 6-phosphate ketol-isomerase | beta-D-Glucose 6-phosphate ⇌ D-fructose-6-phosphate | cytosol | 5.3.1.9 | pgi [BUSG_RS02915] | -
alpha-D-Glucose 1-phosphate 1,6-phosphomutase | D-glucose-6-phosphate → Glucose-1-phosphate | cytosol | 5.4.2.2, 5.4.2.5 | - | -

Subsystem: Glycolysis / Gluconeogenesis